A KEGG organism pathway
Organism: Burkholderia pseudomallei MSHR146 (Prokaryotes > Bacteria > Betaproteobacteria > Burkholderia)
Derived from the reference map by orthology, which does not show that the pathway is active here.

## Reaction sequence 1
1) L-Valine <=> 3-Methyl-2-oxobutanoic acid. L-Valine + 2-Oxoglutarate <=> 3-Methyl-2-oxobutanoic acid + L-Glutamate (R01214, EC 2.6.1.42). Catalysed by branched-chain amino acid aminotransferase: ilvE (BBN_2779), ilvE (BBN_5273).
2) 3-Methyl-2-oxobutanoic acid => 2-Dehydropantoate. 5,10-Methylenetetrahydrofolate + 3-Methyl-2-oxobutanoic acid + H2O <=> Tetrahydrofolate + 2-Dehydropantoate (R01226, EC 2.1.2.11). Catalysed by 3-methyl-2-oxobutanoate hydroxymethyltransferase: panB (BBN_613).
3) 2-Dehydropantoate <=> (R)-Pantoate. (R)-Pantoate + NADP+ <=> 2-Dehydropantoate + NADPH + H+ (R02472, EC 1.1.1.169). Catalysed by 2-dehydropantoate 2-reductase: BBN_1389, BBN_2727, BBN_2686.
4) New starting compound: L-Aspartate => beta-Alanine. L-Aspartate <=> beta-Alanine + CO2 (R00489, EC 4.1.1.11). Catalysed by aspartate 1-decarboxylase: panD (BBN_2580).
5) (R)-Pantoate + beta-Alanine => Pantothenate. ATP + (R)-Pantoate + beta-Alanine <=> AMP + Diphosphate + Pantothenate (R02473, EC 6.3.2.1). Catalysed by pantoate--beta-alanine ligase: panC (BBN_2579).

## Reaction sequence 2
1) Pantothenate => D-4'-Phosphopantothenate. ATP + Pantothenate <=> ADP + D-4'-Phosphopantothenate (R03018, EC 2.7.1.33). Catalysed by type III pantothenate kinase: coaX (BBN_3135).
2) D-4'-Phosphopantothenate => (R)-4'-Phosphopantothenoyl-L-cysteine. CTP + D-4'-Phosphopantothenate + L-Cysteine <=> CMP + Diphosphate + (R)-4'-Phosphopantothenoyl-L-cysteine (R04231, EC 6.3.2.5). Catalysed by phosphopantothenoylcysteine decarboxylase / phosphopantothenate---cysteine ligase: coaBC (BBN_2665).
3) (R)-4'-Phosphopantothenoyl-L-cysteine => Pantetheine 4'-phosphate. (R)-4'-Phosphopantothenoyl-L-cysteine <=> Pantetheine 4'-phosphate + CO2 (R03269, EC 4.1.1.36). Catalysed by phosphopantothenoylcysteine decarboxylase / phosphopantothenate---cysteine ligase: coaBC.
4) Pantetheine 4'-phosphate <=> Dephospho-CoA. ATP + Pantetheine 4'-phosphate <=> Diphosphate + Dephospho-CoA (R03035, EC 2.7.7.3). Catalysed by pantetheine-phosphate adenylyltransferase: coaD (BBN_3012).
5) Dephospho-CoA => CoA. ATP + Dephospho-CoA <=> ADP + CoA (R00130, EC 2.7.1.24). Catalysed by dephospho-CoA kinase: coaE (BBN_420).

## Further reactions
  3-Aminopropanal => beta-Alanine. 3-Aminopropanal + NAD+ + H2O <=> beta-Alanine + NADH + H+ (R00904, EC 1.2.1.3). Catalysed by aldehyde dehydrogenase (NAD+): BBN_1545, BBN_2551.
  CoA + Apo-[acyl-carrier protein] => Acyl-carrier protein + Adenosine 3',5'-bisphosphate. CoA + Apo-[acyl-carrier protein] <=> Adenosine 3',5'-bisphosphate + Acyl-carrier protein (R01625, EC 2.7.8.7, 2.7.8.-). Catalysed by holo-[acyl-carrier protein] synthase: acpS (BBN_1009); 4'-phosphopantetheinyl transferase: BBN_1093, BBN_5761.
  Pyruvate => (S)-2-Acetolactate. (S)-2-Acetolactate + CO2 <=> 2 Pyruvate (R00226, EC 2.2.1.6). Catalysed by acetolactate synthase I/II/III large subunit: BBN_57, ilvB (BBN_2388), BBN_4361, BBN_5343, BBN_3812; acetolactate synthase I/III small subunit: ilvN (BBN_2387).
  (S)-2-Acetolactate => (R)-2,3-Dihydroxy-3-methylbutanoate. (R)-2,3-Dihydroxy-3-methylbutanoate + NADP+ <=> (S)-2-Acetolactate + NADPH + H+ (R04439, EC 1.1.1.86). Catalysed by ketol-acid reductoisomerase: BBN_3700, ilvC (BBN_2386).
  (R)-2,3-Dihydroxy-3-methylbutanoate => 3-Methyl-2-oxobutanoic acid. (R)-2,3-Dihydroxy-3-methylbutanoate <=> 3-Methyl-2-oxobutanoic acid + H2O (R04441, EC 4.2.1.9). Catalysed by dihydroxy-acid dehydratase: ilvD (BBN_2601).
  3-Ureidopropionate => beta-Alanine. 3-Ureidopropionate + H2O <=> beta-Alanine + CO2 + Ammonia (R00905, EC 3.5.1.6). Catalysed by beta-ureidopropionase / N-carbamoyl-L-amino-acid hydrolase: BBN_1684, BBN_2492.
  Pantetheine => Pantetheine 4'-phosphate. ATP + Pantetheine <=> ADP + Pantetheine 4'-phosphate (R02971, EC 2.7.1.33). Catalysed by type III pantothenate kinase: coaX.
  N-((R)-Pantothenoyl)-L-cysteine => (R)-4'-Phosphopantothenoyl-L-cysteine. ATP + N-((R)-Pantothenoyl)-L-cysteine <=> ADP + (R)-4'-Phosphopantothenoyl-L-cysteine (R04391, EC 2.7.1.33). Catalysed by type III pantothenate kinase: coaX.

Name of this pathway: Pantothenate and CoA biosynthesis - Burkholderia pseudomallei MSHR146
KEGG pathway bpsu00770
Class: Metabolism > Metabolism of cofactors and vitamins

## Modules complete in this genome
  Valine/isoleucine biosynthesis, pyruvate => valine / 2-oxobutanoate => isoleucine (M00019)
  Pantothenate biosynthesis, valine/L-aspartate => pantothenate (M00119)
  Coenzyme A biosynthesis, pantothenate => CoA (M00120)
